# Nitrogen cycle - Marinomonas foliarum
KEGG pathway mfoi01310
Organism: Marinomonas foliarum (Prokaryotes > Bacteria > other Gammaproteobacteria > Marinomonas)
Derived from the reference map by orthology, which does not show that the pathway is active here.
Class: Pathway map

Assimilatory nitrate reduction, nitrate => ammonia (module M00531, partly present)
Step 1: Nitrate => Nitrite. Nitrite + Acceptor + H2O <=> Nitrate + Reduced acceptor (R00798, EC 1.7.99.-). Catalysed by assimilatory nitrate reductase catalytic subunit: JSY38_16470.
Step 2: Nitrite => Ammonia. Ammonia + 3 NAD+ + 2 H2O <=> Nitrite + 3 NADH + 3 H+ (R00787, EC 1.7.1.15, 1.7.1.4). Catalysed by nitrite reductase (NADH) large subunit: nirB (JSY38_16460); nitrite reductase (NADH) small subunit: nirD (JSY38_16465); nitrite reductase [NAD(P)H] large subunit: JSY38_16455. Alternatively: Ammonia + 3 NADP+ + 2 H2O <=> Nitrite + 3 NADPH + 3 H+ (R00789, EC 1.7.1.4). Catalysed by nitrite reductase [NAD(P)H] large subunit: JSY38_16455.
